A KEGG organism pathway
Organism: Nocardia farcinica NCTC11134 (Prokaryotes > Bacteria > Actinomycetota > Nocardia)
Projected from a reference pathway through KEGG orthologs, so not all of it need apply to this organism.
Only part of this genome's gene assignments is listed here.

[Genes]
- pnp (ERS450000_00011): Polyribonucleotide nucleotidyltransferase [K00962; EC 2.7.7.8]
- ruvC (ERS450000_00356): Crossover junction endodeoxyribonuclease RuvC [K01159; EC 3.1.21.10]
- dnaB (ERS450000_04283): Replicative DNA helicase [K02314; EC 5.6.2.3]
- dnaG (ERS450000_02648): DNA primase [K02316; EC 2.7.7.101]
- polA_2 (ERS450000_02237): DNA polymerase I [K02335; EC 2.7.7.7]
- dnaE_1 (ERS450000_02313): DNA polymerase III subunit alpha [K02337; EC 2.7.7.7]
- bmrR_1 (ERS450000_02978): Multidrug-efflux transporter 1 regulator [K02338; EC 2.7.7.7]
- dnaN_1 (ERS450000_04184): DNA polymerase III subunit beta [K02338; EC 2.7.7.7]
- dnaN_2 (ERS450000_05957): DNA polymerase III subunit beta [K02338; EC 2.7.7.7]
- ERS450000_02721: DNA polymerase III%2C delta subunit [K02340; EC 2.7.7.7]
- dnaX_1 (ERS450000_03879): DNA polymerase III subunit tau [K02341; EC 2.7.7.7]
- polC_1 (ERS450000_02392): DNA polymerase III polC-type [K02342; EC 2.7.7.7]
- dnaQ (ERS450000_05340): DNA polymerase III subunit epsilon [K02342; EC 2.7.7.7]
- polC_2 (ERS450000_05904): DNA polymerase III polC-type [K02342; EC 2.7.7.7]
- dnaX_2 (ERS450000_03960): DNA polymerase III subunit tau [K02343; EC 2.7.7.7]
- ssb_2 (ERS450000_04286): Helix-destabilizing protein [K03111]
- sbcC (ERS450000_05123): Nuclease sbcCD subunit C [K03546]
- sbcD (ERS450000_05122): Nuclease sbcCD subunit D [K03547]
- ruvA (ERS450000_00357): Holliday junction ATP-dependent DNA helicase RuvA [K03550]
- ruvB (ERS450000_00358): Holliday junction ATP-dependent DNA helicase RuvB [K03551; EC 5.6.2.4]
- recA (ERS450000_00056): Recombinase A [K03553]
- recX (ERS450000_00057): Regulatory protein recX [K03565]
- recD (ERS450000_01549): Exodeoxyribonuclease V alpha chain [K03581; EC 3.1.11.5]
- recB (ERS450000_01550): Exodeoxyribonuclease V beta chain [K03582; EC 3.1.11.5]
- recC (ERS450000_01551): Exodeoxyribonuclease V gamma chain [K03583; EC 3.1.11.5]
- recO (ERS450000_02667): Recombination protein O [K03584]
- recF (ERS450000_04183): DNA replication and repair protein recF [K03629]
- recN (ERS450000_02112): Recombination protein N [K03631]
- recQ_1 (ERS450000_02739): ATP-dependent DNA helicase recQ [K03654; EC 5.6.2.4]
- recQ_2 (ERS450000_03948): ATP-dependent DNA helicase recQ [K03654; EC 5.6.2.4]
- recQ_3 (ERS450000_05449): ATP-dependent DNA helicase recQ [K03654; EC 5.6.2.4]
- recG (ERS450000_05721): ATP-dependent DNA helicase recG [K03655; EC 5.6.2.4]
- pcrA_1 (ERS450000_04909): ATP-dependent DNA helicase pcrA [K03657; EC 5.6.2.4]
- pcrA_2 (ERS450000_05394): ATP-dependent DNA helicase pcrA [K03657; EC 5.6.2.4]
- pcrA_3 (ERS450000_05399): ATP-dependent DNA helicase pcrA [K03657; EC 5.6.2.4]
- priA_1 (ERS450000_00443): Primosomal protein N' [K04066; EC 5.6.2.4]
- recR (ERS450000_03949): Recombination protein RecR [K06187]

This pathway is Homologous recombination - Nocardia farcinica NCTC11134.
KEGG pathway nfr03440
Class: Genetic Information Processing > Replication and repair
